Pentose phosphate pathway in Sphaerochaeta pleomorpha str. Grapes
Subsystem of KBase model GCF_000236685.1, a genome-scale metabolic model of Sphaerochaeta pleomorpha str. Grapes. It holds 14 reactions and 28 genes.
The model file names no subsystems; reactions are grouped by the subsystem or pathway that their identifiers have in BiGG, VMH, KEGG or MetaCyc, so a group may be only a fragment of its pathway.

1. ATP:D-ribose 5-phosphotransferase, EC 2.7.1.15
   ATP + D-Ribose <=> ADP + H+ + ribose-5-phosphate  (cytosol)
   Genes: SPIGRAPES_RS08675 and SPIGRAPES_RS09480 and SPIGRAPES_RS05445

2. D-ribose-5-phosphate aldose-ketose-isomerase, EC 5.3.1.6
   ribose-5-phosphate <=> D-Ribulose5-phosphate  (cytosol)
   Genes: SPIGRAPES_RS12585 and SPIGRAPES_RS13650

3. D-Ribulose-5-phosphate 3-epimerase, EC 5.1.3.1
   D-Ribulose5-phosphate <=> D-Xylulose5-phosphate  (cytosol)
   Genes: SPIGRAPES_RS07080 and SPIGRAPES_RS02090

4. Sedoheptulose-7-phosphate:D-glyceraldehyde-3-phosphate glycolaldehyde transferase, EC 2.2.1.1
   Glyceraldehyde3-phosphate + Sedoheptulose7-phosphate <=> ribose-5-phosphate + D-Xylulose5-phosphate  (cytosol)
   Genes: SPIGRAPES_RS12130 or (SPIGRAPES_RS12590 and SPIGRAPES_RS10120 and SPIGRAPES_RS10035 and SPIGRAPES_RS07245) or (SPIGRAPES_RS07250 and SPIGRAPES_RS12595 and SPIGRAPES_RS10115 and SPIGRAPES_RS10030)

5. ATP:D-ribose-5-phosphate diphosphotransferase, EC 2.7.6.1
   ATP + ribose-5-phosphate <=> AMP + H+ + PRPP  (cytosol)
   Genes: SPIGRAPES_RS14530

6. ATP:2-dehydro-3-deoxy-D-gluconate 6-phosphotransferase, EC 2.7.1.178, 2.7.1.45
   ATP + 2-keto-3-deoxygluconate <=> ADP + H+ + 2-Keto-3-deoxy-6-phosphogluconate  (cytosol)
   Genes: SPIGRAPES_RS00150 and SPIGRAPES_RS09795 and SPIGRAPES_RS07155

7. 2-dehydro-3-deoxy-D-gluconate-6-phosphate D-glyceraldehyde-3-phosphate-lyase, EC 4.1.2.-, 4.1.2.14
   2-Keto-3-deoxy-6-phosphogluconate <=> Pyruvate + Glyceraldehyde3-phosphate  (cytosol)
   Genes: SPIGRAPES_RS00145 and SPIGRAPES_RS09790

8. sedoheptulose-7-phosphate:D-glyceraldehyde-3-phosphate glyceronetransferase, EC 2.2.1.2
   Glyceraldehyde3-phosphate + Sedoheptulose7-phosphate <=> D-fructose-6-phosphate + D-Erythrose4-phosphate  (cytosol)
   Genes: SPIGRAPES_RS12970

9. 2-deoxy-D-ribose-5-phosphate acetaldehyde-lyase (D-glyceraldehyde-3-phosphate-forming), EC 4.1.2.4
   deoxyribose-5-phosphate <=> Acetaldehyde + Glyceraldehyde3-phosphate  (cytosol)
   Genes: SPIGRAPES_RS09730

10. Deoxyribokinase, EC 2.7.1.15
   ADP + H+ + deoxyribose-5-phosphate <=> ATP + Thyminose  (cytosol)
   Genes: SPIGRAPES_RS08675 and SPIGRAPES_RS09480 and SPIGRAPES_RS05445

11. ATP:D-Gluconate 6-phosphotransferase, EC 2.7.1.12
   ATP + GLCN <=> ADP + H+ + 6-Phospho-D-gluconate  (cytosol)
   Genes: SPIGRAPES_RS08915

12. 6-Phospho-D-gluconate:NADP+ 2-oxidoreductase (decarboxylating), EC 1.1.1.351, 1.1.1.44
   NADP + 6-Phospho-D-gluconate => NADPH + CO2 + D-Ribulose5-phosphate  (cytosol)
   Genes: SPIGRAPES_RS07150

13. beta-D-Glucose-6-phosphate:NADP+ 1-oxoreductase, EC 1.1.1.49
   NADP + beta-D-Glucose 6-phosphate <=> NADPH + H+ + 6-phospho-D-glucono-1-5-lactone  (cytosol)
   Genes: SPIGRAPES_RS12370

14. 6-Phospho-D-glucono-1,5-lactone lactonohydrolase, EC 3.1.1.31
   H2O + 6-phospho-D-glucono-1-5-lactone => H+ + 6-Phospho-D-gluconate  (cytosol)
   Genes: SPIGRAPES_RS16645